One subsystem of combined_model (LewisLabUCSD/celegans_reconciliation), a genome-scale metabolic model of an organism or community that the file does not name: 11 reactions and 52 genes.

- ATP + D-Glucosamine -> ADP + H+ + D-Glucosamine 6-phosphate in the cytosol. ATP:D-glucosamine 6-phosphotransferase, encoded by F14B4.2 or H25P06.1 or Y77E11A.1.
- H2O + D-Glucosamine 6-phosphate -> D-Fructose 6-phosphate + Ammonium in the cytosol. D-glucosamine-6-phosphate aminohydrolase (ketol isomerizing), encoded by T03F6.3.
- Acetyl-CoA + D-Glucosamine 6-phosphate -> H+ + CoA + N-Acetyl-D-glucosamine 6-phosphate in the cytosol. acetyl-CoA:D-glucosamine-6-phosphate N-acetyltransferase, encoded by gna-1 or gna-2.
- H2O + N-Acetyl-D-glucosamine 6-phosphate -> Acetate + D-Glucosamine 6-phosphate in the cytosol. N-Acetyl-D-glucosamine-6-phosphate amidohydrolase, encoded by F59B2.3.
- N-Acetyl-D-glucosamine 6-phosphate <-> N-Acetyl-D-glucosamine 1-phosphate in the cytosol. N-Acetyl-D-glucosamine 1-phosphate 1,6-phosphomutase, encoded by F21D5.1.
- H+ + UTP + N-Acetyl-D-glucosamine 1-phosphate <-> Diphosphate + UDP-N-acetyl-D-glucosamine in the cytosol. UTP:N-acetyl-alpha-D-glucosamine-1-phosphate uridylyltransferase, encoded by C36A4.4 or K06B9.2.
- UDP-N-acetyl-D-glucosamine -> H+ + UDP + Chitin (monomer) in the cytosol. UDP-N-acetyl-D-glucosamine:chitin 4-beta-N-acetylglucosaminyl-transferase, encoded by chs-1 or chs-2.
- H2O + Chitin (monomer) -> N-Acetyl-D-glucosamine in the cytosol. [1,4-(N-Acetyl-beta-D-glucosaminyl)]n glycanohydrolase, encoded by C08B6.4 or C45E5.3 or R09D1.14 or R10D12.15 or T05H4.7 or T19H5.6 or T26F2.1 or chil-1 or chil-11 or chil-12 or chil-13 or chil-15 or chil-16 or chil-17 or chil-18 or chil-19 or chil-2 or chil-20 or chil-21 or chil-22 or chil-23 or chil-24 or chil-25 or chil-27 or chil-28 or chil-3 or chil-4 or chil-5 or chil-6 or chil-7 or chil-8 or chil-9 or cht-1 or cht-2 or cht-4 or lmd-4 or lmd-5.
- ATP + N-Acetyl-D-glucosamine -> ADP + H+ + N-Acetyl-D-glucosamine 6-phosphate in the cytosol. ATP:N-acetyl-D-glucosamine 6-phosphotransferase, encoded by W06B4.2.
- UDPglucose -> H2O + UDP-4-keto-6-deoxy-D-glucose in the cytosol. UDP-glucose 4,6-hydro-lyase (UDP-4-dehydro-6-deoxy-D-glucose-forming), encoded by C01F1.3.
- UDP-4-keto-6-deoxy-D-glucose -> in the cytosol. UDP-D-xylose demand, encoded by NA.

Subsystem: Amino sugar and nucleotide sugar metabolism